# Phosphatidylethanolamine Biosynthesis PE(18:1(11Z)/24:1(15Z)) (SMP0071466, PW072482)

Organism: Mus musculus
Category: Metabolite Pathway / Metabolic
Propagated by homology from PW016129

## Description
Phosphatidylethanolamines (PE) are a class of phospholipids that incorporate a phosphoric acid headgroup into a diacylglycerol backbone. They are the second most abundant phospholipid in eukaryotic cell membranes, and contrary to phosphatidylcholine, it is concentrated with phosphatidylserine in the cell membrane's inner leaflet. In the visualization, all enzymes that are dark green in colour are membrane-localized. The first pathway synthesizes phosphatidylethanolamine from ethanolamine via the Kennedy pathway. First, the cytosol-localized enzyme choline/ethanolamine kinase catalyzes the conversion of choline into phosphocholine. Second, choline-phosphate cytidylyltransferase, localized to the endoplasmic reticulum membrane, catalyzes the conversion of phosphocholine to CDP-choline. Last, choline/ethanolaminephosphotransferase catalyzes phosphatidylcholine biosynthesis from CDP-choline. It requires either magnesium or manganese ions as cofactors. Phosphatidylethanolamine is also synthesized from phosphatidylserine at the mitochondrial inner membrane by phosphatidylserine decarboxylase. Phosphatidylserine, itself, is synthesized using a base-exchange reaction with phosphatidylcholine. This reaction is catalyzed by phosphatidylserine synthase which is located in the endoplasmic reticulum membrane.

## Proteins
Phosphatidylserine synthase 1 (Ptdss1, Q99LH2); Ethanolamine-phosphate cytidylyltransferase (Pcyt2, Q922E4); Choline kinase alpha (Chka, O54804); Choline/ethanolaminephosphotransferase 1 (Cept1, Q8BGS7); Phosphatidylserine decarboxylase proenzyme, mitochondrial (Pisd, Q8BSF4)

## Metabolites
Adenosine diphosphate; Adenosine triphosphate; CDP-Ethanolamine; Carbon dioxide; Choline; Cytidine monophosphate; Cytidine triphosphate; DG(18:1(11Z)/24:1(15Z)/0:0); Ethanolamine; Hydrogen Ion; L-Serine; O-Phosphoethanolamine; PC(18:1(11Z)/24:1(15Z)); PE(18:1(11Z)/24:1(15Z)); PS(18:1(11Z)/24:1(15Z)); Pyrophosphate

## Reactions and transport
1. L-Serine + PC(18:1(11Z)/24:1(15Z)) => PS(18:1(11Z)/24:1(15Z)) + Choline; catalyst: Phosphatidylserine synthase 1 (Ptdss1); EC 2.7.8.-
2. Transport: PS(18:1(11Z)/24:1(15Z)) [Endoplasmic Reticulum Membrane] => PS(18:1(11Z)/24:1(15Z)) [Mitochondrial Inner Membrane]
3. PS(18:1(11Z)/24:1(15Z)) => Carbon dioxide + PE(18:1(11Z)/24:1(15Z)); catalyst: Phosphatidylserine decarboxylase proenzyme, mitochondrial (Pisd)
4. Transport: PE(18:1(11Z)/24:1(15Z)) [Endoplasmic Reticulum Membrane] => PE(18:1(11Z)/24:1(15Z)) [Mitochondrial Inner Membrane]
5. Ethanolamine + Adenosine triphosphate => Adenosine diphosphate + Hydrogen Ion + O-Phosphoethanolamine; catalyst: Choline kinase alpha (Chka); EC 2.7.1.82
6. Cytidine triphosphate + O-Phosphoethanolamine => CDP-Ethanolamine + Pyrophosphate; catalyst: Ethanolamine-phosphate cytidylyltransferase (Pcyt2); EC 2.7.7.14
7. CDP-Ethanolamine + DG(18:1(11Z)/24:1(15Z)/0:0) => Cytidine monophosphate + PE(18:1(11Z)/24:1(15Z)); catalyst: Choline/ethanolaminephosphotransferase 1 (Cept1)

## Linked pathways
Phosphatidylcholine Biosynthesis via PC(18:1(11Z)/24:1(15Z))

## References
PMID 19468303, PMID 15489334, PMID 15161093, PMID 21183079, PMID 10432300, PMID 16141072, PMID 6862014